Cardiolipin Biosynthesis CL(i-14:0/i-17:0/i-15:0/i-14:0) (SMP0063398, PW064357)

Organism: Homo sapiens
Category: Disease

Description:
Cardiolipin (CL) is an important component of the inner mitochondrial membrane where it constitutes about 20% of the total lipid composition. It is essential for the optimal function of numerous enzymes that are involved in mitochondrial energy metabolism. (Wikipedia) Cardiolipin biosynthesis occurs mainly in the mitochondria, but there also exists an alternative synthesis route for CDP-diacylglycerol that takes place in the endoplasmic reticulum. This second route may supplement this pathway. All membrane-localized enzymes are coloured dark green in the image. First, dihydroxyacetone phosphate (or glycerone phosphate) from glycolysis is used by the cytosolic enzyme glycerol-3-phosphate dehydrogenase [NAD(+)] to synthesize sn-glycerol 3-phosphate. Second, the mitochondrial outer membrane enzyme glycerol-3-phosphate acyltransferase esterifies an acyl-group to the sn-1 position of sn-glycerol 3-phosphate to form 1-acyl-sn-glycerol 3-phosphate (lysophosphatidic acid or LPA). Third, the enzyme 1-acyl-sn-glycerol-3-phosphate acyltransferase converts LPA into phosphatidic acid (PA or 1,2-diacyl-sn-glycerol 3-phosphate) by esterifying an acyl-group to the sn-2 position of the glycerol backbone. PA is then transferred to the inner mitochondrial membrane to continue cardiolipin synthesis. Fourth, magnesium-dependent phosphatidate cytidylyltransferase catalyzes the conversion of PA into CDP-diacylglycerol. Fifth, CDP-diacylglycerol--glycerol-3-phosphate 3-phosphatidyltransferase synthesizes phosphatidylglycerophosphate (PGP). Sixth, phosphatidylglycerophosphatase and protein-tyrosine phosphatase dephosphorylates PGP to form phosphatidylglycerol (PG). Last, cardiolipin synthase catalyzes the synthesis of cardiolipin by transferring a phosphatidyl group from a second CDP-diacylglycerol to PG. It requires a divalent metal cation cofactor. Newly synthesized cardiolipins undergo remodeling, a process carried out by the enzyme tafazzin. A mutated tafazzin gene disrupts this post-synthetic remodeling and causes Barth syndrome (BTHS), an X-linked human disease (PMID: 16973164). BTHS patients seem to lack acyl specificity and consequently, many potential cardiolipin species can exist (PMID: 16226238).

Steps:
1. NADH + Dihydroxyacetone phosphate + Hydrogen Ion => NAD + Glycerol 3-phosphate; enzyme: Glycerol-3-phosphate dehydrogenase [NAD(+)], cytoplasmic (GPD1)
2. Isotetradecanoyl-CoA + Glycerol 3-phosphate => Coenzyme A + LPA(i-14:0/0:0); enzyme: Glycerol-3-phosphate acyltransferase 1, mitochondrial (GPAM)
3. LPA(i-14:0/0:0) + Isoheptadecanoyl-CoA => Coenzyme A + PA(i-14:0/i-17:0); enzyme: 1-acyl-sn-glycerol-3-phosphate acyltransferase epsilon (AGPAT5)
4. Cytidine triphosphate + PA(i-14:0/i-17:0) => CDP-DG(i-14:0/i-17:0) + Pyrophosphate; enzyme: Phosphatidate cytidylyltransferase 2 (CDS2); EC 2.7.7.41
5. CDP-DG(i-14:0/i-17:0) + Glycerol 3-phosphate => Cytidine monophosphate + PGP(i-14:0/i-17:0); enzyme: CDP-diacylglycerol--glycerol-3-phosphate 3-phosphatidyltransferase, mitochondrial (PGS1); EC 2.7.8.5
6. PGP(i-14:0/i-17:0) + Water => PG(i-14:0/i-17:0) + Phosphate; enzyme: Phosphatidylglycerophosphatase and protein-tyrosine phosphatase 1 (PTPMT1)
7. PG(i-14:0/i-17:0) + CDP-DG(i-15:0/i-14:0) => Cytidine monophosphate + CL(i-14:0/i-17:0/i-15:0/i-14:0); enzyme: Cardiolipin synthase (CRLS1)

Linked pathways:
Glycolysis via Dihydroxyacetone phosphate

Proteins:
Phosphatidate cytidylyltransferase 2 (CDS2, O95674); Cardiolipin synthase (CRLS1, Q9UJA2); CDP-diacylglycerol--glycerol-3-phosphate 3-phosphatidyltransferase, mitochondrial (PGS1, Q32NB8); Glycerol-3-phosphate acyltransferase 1, mitochondrial (GPAM, Q9HCL2); Glycerol-3-phosphate dehydrogenase [NAD(+)], cytoplasmic (GPD1, P21695); Phosphatidylglycerophosphatase and protein-tyrosine phosphatase 1 (PTPMT1, Q8WUK0); 1-acyl-sn-glycerol-3-phosphate acyltransferase epsilon (AGPAT5, Q9NUQ2)

Metabolites:
CDP-DG(i-14:0/i-17:0); CDP-DG(i-15:0/i-14:0); CL(i-14:0/i-17:0/i-15:0/i-14:0); Coenzyme A; Cytidine monophosphate; Cytidine triphosphate; Dihydroxyacetone phosphate; Glycerol 3-phosphate; Hydrogen Ion; Isoheptadecanoyl-CoA; Isotetradecanoyl-CoA; LPA(i-14:0/0:0); NAD; NADH; PA(i-14:0/i-17:0); PG(i-14:0/i-17:0); PGP(i-14:0/i-17:0); Phosphate; Pyrophosphate; Water

References:
PMID 16678169, PMID 21173190, PMID 22409430, PMID 18238778, PMID 16460752, PMID 24549054, PMID 7772607, PMID 14702039, PMID 17974005